Fatty acid degradation - Borreliella afzelii K78
KEGG pathway bafe00071
Organism: Borreliella afzelii K78 (Prokaryotes > Bacteria > Spirochaetota > Borreliella)
Derived from the reference map by orthology, which does not show that the pathway is active here.
Class: Metabolism > Lipid metabolism

## Reactions
  3-Oxohexanoyl-CoA <=> Butanoyl-CoA + Acetyl-CoA. Acetyl-CoA + Butanoyl-CoA <=> CoA + 3-Oxohexanoyl-CoA (R01177, EC 2.3.1.9). Catalysed by acetyl-CoA C-acetyltransferase: BAFK78_107.
  Acetoacetyl-CoA <=> Acetyl-CoA. 2 Acetyl-CoA <=> CoA + Acetoacetyl-CoA (R00238, EC 2.3.1.9). Catalysed by acetyl-CoA C-acetyltransferase: BAFK78_107.
  Hexadecanoic acid <=> Palmitoyl-CoA. ATP + Hexadecanoic acid + CoA <=> AMP + Palmitoyl-CoA + Diphosphate (R01280, EC 6.2.1.3). Catalysed by long-chain-fatty-acid---CoA ligase: BAFK78_135, BAFK78_595.

## Modules complete in this genome
  beta-Oxidation, acyl-CoA synthesis (M00086)
